AGORA 1.03 Brevundimonas bacteroides DSM 4726: Aminosugar metabolism
Organism: Brevundimonas bacteroides DSM 4726
12 reactions and 14 genes.

- N-acetyl-D-mannosamine 6-phosphate(2-) <=> N-acetyl-D-glucosamine 6-phosphate(2-) in the cytosol. N-acetylmannosamine 6-phosphate epimerase (EC 5.1.3.9), encoded by g.240103.CDS.3077 or g.240103.CDS.61.
- D-Fructose 6-phosphate + L-glutamine => D-Glucosamine 6-phosphate + L-glutamate(1-) in the cytosol. Glutamine-Fructose-6-Phosphate Transaminase (EC 2.6.1.16), encoded by g.240103.CDS.1787.
- N-Acetyl-D-glucosamine 1-phosphate + proton + UTP => Diphosphate + UDP-N-acetyl-alpha-D-glucosamine(2-) in the cytosol. UDP-N-Acetylglucosamine Diphosphorylase (EC 2.7.7.23), encoded by g.240103.CDS.149 and g.240103.CDS.149.
- UDP-N-acetyl-alpha-D-glucosamine(2-) <=> UDP-N-acetyl-D-mannosamine in the cytosol. UDP-N-acetylglucosamine 2-epimerase (EC 5.1.3.14), encoded by g.240103.CDS.496 or g.240103.CDS.172.
- UDP-N-acetyl-D-mannosamine + Undecaprenyl diphospho N-acetyl-glucosamine <=> N-Acetyl-beta-D-mannosaminyl-1,4-N-acetyl-D- glucosaminyldiphosphoundecaprenol + proton + UDP in the cytosol. beta-1,4-N-acetylmannosaminyltransferase, encoded by g.240103.CDS.108.
- Water + UDP-N-acetyl-alpha-D-glucosamine(2-) <=> N-acetyl-D-mannosamine + proton + UDP in the cytosol. UDP-N-acetyl-D-glucosamine 2-epimerase (Hydrolysis) (EC 3.2.1.183, 5.1.3.14, 5.1.3.7), encoded by g.240103.CDS.496 or g.240103.CDS.172.
- N-acetyl-D-mannosamine + Water + Phosphoenolpyruvate => N-acetylneuraminate + hydrogenphosphate in the cytosol. N-acetylneuraminate synthase, encoded by g.240103.CDS.178.
- N-acetylneuraminate + CTP => CMP-N-acetyl-beta-neuraminate(2-) + Diphosphate in the cytosol. CMP Sialic Acid Synthase, encoded by g.240103.CDS.154.
- UDP-N-acetyl-alpha-D-glucosamine(2-) <=> UDP-N-acetyl-D-galactosamine(2-) in the cytosol. UDP-N-Acetylglucosamine 4-Epimerase (EC 5.1.3.2, 5.1.3.7), encoded by g.240103.CDS.2250 or g.240103.CDS.585.
- (R)-3-Hydroxytetradecanoyl-[acyl-carrier protein] + UDP-N-acetyl-alpha-D-glucosamine(2-) <=> acyl carrier protein + UDP-3-O-(3-hydroxytetradecanoyl)-N-acetylglucosamine in the cytosol. UDP-N-acetylglucosamine acyltransferase (EC 2.3.1.129), encoded by g.240103.CDS.1119.
- Phosphoenolpyruvate + UDP-N-acetyl-alpha-D-glucosamine(2-) <=> hydrogenphosphate + UDP-N-acetyl-3-O-(1-carboxyvinyl)-D-glucosamine in the cytosol. UDP-N-acetylglucosamine 1-carboxyvinyltransferase (EC 2.5.1.7), encoded by g.240103.CDS.4.
- UDP-D-galactose(2-) => UDP-D-galacto-1,4-furanose in the cytosol. UDPgalactopyranose mutase (EC 5.4.99.9), encoded by g.240103.CDS.2265.